Phenylalanine metabolism in Homo sapiens
Subsystem of blankName (kaist-sbml/BtaSBML2964), a genome-scale metabolic model of Homo sapiens. It holds 6 reactions and 3 genes.

reaction | equation | compartment | EC | gene rule | PMID
MAR01616: Phenylalanine Transaminase, Mitochondrial | AKG + phenylalanine <-> glutamate + phenylpyruvate | mitochondria | 2.6.1.58 | GOT2 or TAT | -
MAR09936: Formation of Phenyl-Lactate | NAD+ + Phenyllactate <-> H+ + NADH + phenylpyruvate | cytosol | 1.1.1.28 | - | -
MAR09971: Hydroxylation of 3- (3-Hydroxyphenyl)Propionate | H+ + NADPH + O2 + 3-(3-Hydroxy-Phenyl)Propionate -> H2O + NADP+ + 3-(3-Hydroxy-Phenyl)Propionate Hydroxy Derivative | cytosol | 3.1.1.4 | - | 11375750
MAR10443: Glucuronidation of 3- (3-Hydroxyphenyl)Propionate Hydroxy Derivative | UDP-glucuronate + 3-(3-Hydroxy-Phenyl)Propionate Hydroxy Derivative -> H+ + UDP + 3-(3-Hydroxy-Phenyl)Propionate Hydroxy Derivative Glucuronide | cytosol | - | - | 11375750
MAR11295: Phenylacetate Coenzyme A Ligase, Mitochondrial | ATP + CoA + phenylacetate -> AMP + PPi + phenylacetyl-CoA | mitochondria | - | - | -
MAR10459: Glycine-N-Acetyltransferase | glycine + phenylacetyl-CoA <-> CoA + H+ + phenylacetylglycine | mitochondria | - | GLYAT | 18854818, 21591676

Genes: GOT2, TAT, GLYAT